One subsystem of KBase model GCF_001420915.1, a genome-scale metabolic model of Agarivorans gilvus: 67 reactions and 58 genes.
The model file names no subsystems; reactions are grouped by the subsystem or pathway that their identifiers have in BiGG, VMH, KEGG or MetaCyc, so a group may be only a fragment of its pathway.

1. guanosine-3',5'-bis(diphosphate) 3'-diphosphohydrolase, EC 3.1.7.2
   H2O + Guanosine 3',5'-bis(diphosphate) -> PPi + GDP  (cytosol)
   Genes: AR383_RS12495
   KEGG R00336

2. ATP:AMP phosphotransferase, EC 2.7.4.3
   ATP + AMP + H+ <-> 2 ADP  (cytosol)
   Genes: AR383_RS03400
   KEGG R00127

3. 1-(5-Phospho-D-ribosyl)-5-amino-4-imidazolecarboxylate carboxy-lyase, EC 4.1.1.21
   H+ + 5'-Phosphoribosyl-4-carboxy-5-aminoimidazole -> CO2 + AIR  (cytosol)
   Genes: AR383_RS13685 or AR383_RS13685
   KEGG R04209

4. 2-(Formamido)-N1-(5-phosphoribosyl)acetamidine cyclo-ligase (ADP-forming), EC 6.3.3.1
   ATP + 5'-Phosphoribosylformylglycinamidine <-> ADP + Phosphate + H+ + AIR  (cytosol)
   Genes: AR383_RS19765
   KEGG R04208

5. 2'-Deoxyguanosine 5'-monophosphate phosphohydrolase, EC 3.1.3.5
   H2O + dGMP -> Phosphate + Deoxyguanosine  (cytosol)
   Genes: AR383_RS05600 and AR383_RS00445 and AR383_RS00450
   KEGG R01968

6. dGTP triphosphohydrolase, EC 3.1.5.1
   H2O + dGTP <-> Deoxyguanosine + Triphosphate  (cytosol)
   Genes: AR383_RS07965
   KEGG R01856

7. Deoxyguanosine:orthophosphate ribosyltransferase, EC 2.4.2.1, 2.4.2.4
   Phosphate + Deoxyguanosine <-> Guanine + deoxyribose-1-phosphate  (cytosol)
   Genes: AR383_RS00440 and AR383_RS17570
   KEGG R01969

8. guanosine:phosphate alpha-D-ribosyltransferase, EC 2.4.2.1, 2.4.2.15
   Phosphate + Guanosine <-> Guanine + Ribose 1-phosphate  (cytosol)
   Genes: AR383_RS00440 and AR383_RS17570
   KEGG R02147

9. GMP:diphosphate 5-phospho-alpha-D-ribosyltransferase, EC 2.4.2.22, 2.4.2.7, 2.4.2.8
   PRPP + Guanine -> PPi + H+ + GMP  (cytosol)
   Genes: AR383_RS18610 and AR383_RS16430 and AR383_RS18615
   KEGG R01229

10. inosine-5'-phosphate:NADP+ oxidoreductase (aminating), EC 1.6.6.8, 1.7.1.7
   NADP + NH3 + IMP <-> NADPH + 2 H+ + GMP  (cytosol)
   Genes: AR383_RS02955
   KEGG R01134

11. Guanosine 5'-monophosphate phosphohydrolase, EC 3.1.3.5
   H2O + GMP -> Phosphate + Guanosine  (cytosol)
   Genes: AR383_RS05600 and AR383_RS00445 and AR383_RS00450
   KEGG R01227

12. ATP:guanosine 5'-phosphotransferase, EC 2.7.1.73
   ATP + Guanosine <-> ADP + H+ + GMP  (cytosol)
   Genes: AR383_RS00630
   KEGG R01228

13. ATP:GMP phosphotransferase, EC 2.7.4.8
   ATP + H+ + GMP <-> ADP + GDP  (cytosol)
   Genes: AR383_RS12485 and AR383_RS20475
   KEGG R00332

14. Guanosine ribohydrolase, EC 3.2.2.1, 3.2.2.8
   H2O + Guanosine <-> D-Ribose + Guanine  (cytosol)
   Genes: AR383_RS18590
   KEGG R01677

15. Adenosine ribohydrolase, EC 3.2.2.1, 3.2.2.7, 3.2.2.8
   H2O + Adenosine <-> D-Ribose + Adenine  (cytosol)
   Genes: AR383_RS18590
   KEGG R01245

16. Xanthosine ribohydrolase, EC 3.2.2.1, 3.2.2.8
   H2O + Xanthosine <-> D-Ribose + XAN  (cytosol)
   Genes: AR383_RS18590
   KEGG R02143

17. Inosine ribohydrolase, EC 3.2.2.1, 3.2.2.2, 3.2.2.8
   H2O + Inosine <-> D-Ribose + HYXN  (cytosol)
   Genes: AR383_RS18590
   KEGG R01770

18. IMP:diphosphate phospho-D-ribosyltransferase, EC 2.4.2.8
   PRPP + HYXN -> PPi + H+ + IMP  (cytosol)
   Genes: AR383_RS18610 and AR383_RS16430 and AR383_RS18615
   KEGG R01132

19. IMP:L-aspartate ligase (GDP-forming), EC 6.3.4.4
   GTP + L-Aspartate + IMP -> Phosphate + GDP + 2 H+ + Adenylosuccinate  (cytosol)
   Genes: AR383_RS15930
   KEGG R01135

20. N6-(1,2-dicarboxyethyl)AMP AMP-lyase (fumarate-forming), EC 4.3.2.2
   Adenylosuccinate <-> AMP + Fumarate  (cytosol)
   Genes: AR383_RS03340
   KEGG R01083

21. 1-(5'-Phosphoribosyl)-5-amino-4-(N-succinocarboxamide)-imidazole AMP-lyase, EC 4.3.2.2
   SAICAR <-> H+ + Fumarate + AICAR  (cytosol)
   Genes: AR383_RS03340
   KEGG R04559

22. 10-Formyltetrahydrofolate:5'-phosphoribosyl-5-amino-4-imidazolecarboxamide formyltransferase, EC 2.1.2.3
   10-Formyltetrahydrofolate + AICAR <-> Tetrahydrofolate + FAICAR  (cytosol)
   Genes: AR383_RS15425
   KEGG R04560

23. 10-Formyltetrahydrofolate:5'-phosphoribosylglycinamide formyltransferase, EC 2.1.2.2
   10-Formyltetrahydrofolate + GAR <-> H+ + Tetrahydrofolate + N-Formyl-GAR  (cytosol)
   Genes: AR383_RS19760
   KEGG R04325

24. 5'-Phosphoribosylformylglycinamide:L-glutamine amido-ligase (ADP-forming), EC 6.3.5.3
   H2O + ATP + L-Glutamine + N-Formyl-GAR -> ADP + Phosphate + L-Glutamate + H+ + 5'-Phosphoribosylformylglycinamidine  (cytosol)
   Genes: AR383_RS06645
   KEGG R04463

25. IMP 1,2-hydrolase (decyclizing), EC 2.1.2.3, 3.5.4.10
   H2O + IMP <-> FAICAR  (cytosol)
   Genes: AR383_RS15425
   KEGG R01127

26. Inosine 5'-monophosphate phosphohydrolase, EC 3.1.3.5, 3.1.3.99
   H2O + IMP -> Phosphate + Inosine  (cytosol)
   Genes: AR383_RS05600 and AR383_RS00450 and AR383_RS00445
   KEGG R01126

27. inosine:phosphate alpha-D-ribosyltransferase, EC 2.4.2.1, 2.4.2.15
   Phosphate + Inosine <-> HYXN + Ribose 1-phosphate  (cytosol)
   Genes: AR383_RS00440 and AR383_RS17570
   KEGG R01863

28. hypoxanthine:NAD+ oxidoreductase, EC 1.17.1.4
   H2O + NAD + HYXN <-> NADH + H+ + XAN  (cytosol)
   Genes: AR383_RS10985 or AR383_RS00405 or (AR383_RS00405 and AR383_RS10985)
   KEGG R01768

29. xanthine:NAD+ oxidoreductase, EC 1.1.1.204, 1.17.1.4
   H2O + NAD + XAN -> NADH + H+ + Urate  (cytosol)
   Genes: AR383_RS00405 and AR383_RS10985
   KEGG R02103

30. Urate:oxygen oxidoreductase, EC 1.7.3.3
   H2O + O2 + Urate <-> H2O2 + 5-Hydroxyisourate  (cytosol)
   Genes: AR383_RS00390
   KEGG R02106

31. XMP:pyrophosphate phosphoribosyltransferase, EC 2.4.2.22, 2.4.2.8
   PRPP + XAN -> PPi + H+ + XMP  (cytosol)
   Genes: AR383_RS18615 and AR383_RS18610 and AR383_RS16430
   KEGG R02142

32. Xanthosine 5'-phosphate phosphohydrolase, EC 3.1.3.5
   H2O + XMP -> Phosphate + Xanthosine  (cytosol)
   Genes: AR383_RS05600 and AR383_RS00450 and AR383_RS00445
   KEGG R02719

33. Xanthosine:orthophosphate ribosyltransferase, EC 2.4.2.-, 2.4.2.1
   Phosphate + Xanthosine <-> XAN + Ribose 1-phosphate  (cytosol)
   Genes: AR383_RS00440 and AR383_RS17570
   KEGG R02297

34. Adenosine:phosphate alpha-D-ribosyltransferase, EC 2.4.2.1
   Phosphate + Adenosine <-> Adenine + Ribose 1-phosphate  (cytosol)
   Genes: AR383_RS00440 and AR383_RS17570
   KEGG R01561

35. AMP:diphosphate phospho-D-ribosyltransferase, EC 2.4.2.7, 2.4.2.8
   PRPP + Adenine -> PPi + AMP + H+  (cytosol)
   Genes: AR383_RS00875
   KEGG R00190

36. Deoxyadenosine:orthophosphate ribosyltransferase, EC 2.4.2.1
   Phosphate + Deoxyadenosine <-> Adenine + deoxyribose-1-phosphate  (cytosol)
   Genes: AR383_RS00440 and AR383_RS17570
   KEGG R02557

37. Deoxyinosine:orthophosphate ribosyltransferase, EC 2.4.2.1, 2.4.2.4
   Phosphate + Deoxyinosine <-> HYXN + deoxyribose-1-phosphate  (cytosol)
   Genes: AR383_RS00440 and AR383_RS17570
   KEGG R02748

38. IMP:NAD+ oxidoreductase, EC 1.1.1.205
   H2O + NAD + IMP <-> NADH + H+ + XMP  (cytosol)
   Genes: AR383_RS20835 and AR383_RS06505
   KEGG R01130

39. ATP:inosine 5'-phosphotransferase, EC 2.7.1.73
   ATP + Inosine <-> ADP + H+ + IMP  (cytosol)
   Genes: AR383_RS00630
   KEGG R01131

40. Guanine aminohydrolase, EC 3.5.4.3
   H2O + H+ + Guanine -> NH3 + XAN  (cytosol)
   Genes: AR383_RS00380 and AR383_RS00510
   KEGG R01676

41. 2'-Deoxyguanosine 5'-triphosphate:oxydized-thioredoxin 2'-oxidoreductase, EC 1.17.4.2
   GTP + trdrd -> H2O + dGTP + trdox  (cytosol)
   Genes: AR383_RS02455
   KEGG R02020

42. ATP:dGDP phosphotransferase, EC 2.7.4.6
   ATP + dGDP <-> ADP + dGTP  (cytosol)
   Genes: AR383_RS20770
   KEGG R01857

43. Allantoate amidinohydrolase, EC 3.5.3.4
   H2O + Allantoate <-> Urea + Ureidoglycolate  (cytosol)
   Genes: AR383_RS20335
   KEGG R02422

44. Urea amidohydrolase, EC 3.5.1.5
   H2O + 2 H+ + Urea -> CO2 + 2 NH3  (cytosol)
   Genes: (AR383_RS14030 and AR383_RS14035) or (AR383_RS14010 and AR383_RS14045 and AR383_RS14020 and AR383_RS14015)
   KEGG R00131

45. (S)-ureidoglycolate amidohydrolase (decarboxylating), EC 3.5.1.116, 3.5.3.19
   H2O + 2 H+ + Ureidoglycolate -> CO2 + 2 NH3 + Glyoxalate  (cytosol)
   Genes: AR383_RS20330
   KEGG R00469

46. rxn04457
   5-Hydroxy-2-oxo-4-ureido-2,5-dihydro-1H-imidazole-5-carboxylate -> CO2 + (R)-Allantoin  (cytosol)
   KEGG R06605

47. 5-phosphoribosylamine:diphosphate phospho-alpha-D-ribosyltransferase (glutamate-amidating), EC 2.4.2.14
   H2O + L-Glutamine + PRPP -> PPi + L-Glutamate + H+ + 5-Phosphoribosylamine  (cytosol)
   Genes: AR383_RS04360
   KEGG R01072

48. 5-Phospho-D-ribosylamine:glycine ligase (ADP-forming), EC 6.3.4.13
   ATP + Glycine + 5-Phosphoribosylamine -> ADP + Phosphate + H+ + GAR  (cytosol)
   Genes: AR383_RS15420
   KEGG R04144

49. ATP:GDP phosphotransferase, EC 2.7.4.6
   ATP + GDP <-> ADP + GTP  (cytosol)
   Genes: AR383_RS20770
   KEGG R00330

50. Adenosine 5'-monophosphate phosphohydrolase, EC 3.1.3.5
   H2O + AMP -> Phosphate + Adenosine  (cytosol)
   Genes: AR383_RS05600 and AR383_RS00445 and AR383_RS00450
   KEGG R00183

51. Adenosine aminohydrolase, EC 3.5.4.4
   H2O + H+ + Adenosine -> NH3 + Inosine  (cytosol)
   Genes: AR383_RS07430 and AR383_RS00910
   KEGG R01560

52. P1,P4-bis(5'-adenosyl)-tetraphosphate nucleotidebisphosphohydrolase, EC 3.6.1.41
   H2O + AppppA -> 2 ADP  (cytosol)
   Genes: AR383_RS15970
   KEGG R00125

53. ATP:(d)GMP phosphotransferase, EC 2.7.4.12, 2.7.4.8
   ATP + H+ + dGMP <-> ADP + dGDP  (cytosol)
   Genes: AR383_RS12485 and AR383_RS20475
   KEGG R02090

54. 1-(5-Phosphoribosyl)-5-amino-4-carboxyimidazole:L-aspartate ligase (ADP-forming), EC 6.3.2.6
   ATP + L-Aspartate + 5'-Phosphoribosyl-4-carboxy-5-aminoimidazole -> ADP + Phosphate + H+ + SAICAR  (cytosol)
   Genes: AR383_RS03440
   KEGG R04591

55. ATP:IDP phosphotransferase, EC 2.7.4.6
   ATP + IDP <-> ADP + ITP  (cytosol)
   Genes: AR383_RS20770
   KEGG R00722

56. ADPribose ribophosphohydrolase, EC 3.6.1.-, 3.6.1.13, 3.6.1.21
   H2O + ADPribose -> AMP + 2 H+ + ribose-5-phosphate  (cytosol)
   Genes: AR383_RS10205 and AR383_RS17155
   KEGG R01054_C00117xC03736

57. 2'-Deoxyadenosine 5'-diphosphate:oxidized-thioredoxin 2'-oxidoreductase, EC 1.17.4.1
   ADP + trdrd -> H2O + dADP + trdox  (cytosol)
   Genes: AR383_RS05380 or AR383_RS05375
   KEGG R02017

58. ATP:dAMP phosphotransferase, EC 2.7.4.11, 2.7.4.3
   ATP + H+ + dAMP <-> ADP + dADP  (cytosol)
   Genes: AR383_RS03400
   KEGG R01547

59. ATP:dADP phosphotransferase, EC 2.7.4.6
   ATP + dADP <-> ADP + dATP  (cytosol)
   Genes: AR383_RS20770
   KEGG R01137

60. ATP:sulfate adenylyltransferase, EC 2.7.7.4
   ATP + Sulfate <-> PPi + APS  (cytosol)
   Genes: AR383_RS05130 or AR383_RS05125
   KEGG R00529

61. ATP:adenylylsulfate 3'-phosphotransferase, EC 2.7.1.25
   ATP + APS <-> ADP + 3-phosphoadenylylsulfate + H+  (cytosol)
   Genes: AR383_RS05115
   KEGG R00509

62. ATP:GTP 3'-diphosphotransferase, EC 2.7.6.5
   ATP + GTP <-> AMP + 2 H+ + Guanosine 5'-triphosphate,3'-diphosphate  (cytosol)
   Genes: AR383_RS06245 or AR383_RS12495
   KEGG R00429

63. ATP diphosphate-lyase (cyclizing; 3',5'-cyclic-AMP-forming), EC 4.6.1.1
   ATP -> PPi + H+ + cAMP  (cytosol)
   Genes: (AR383_RS14895 and AR383_RS13750 and AR383_RS17120) or (AR383_RS14895 and AR383_RS13750 and AR383_RS17120)
   KEGG R00089

64. 2'-Deoxyadenosine 5'-monophosphate phosphohydrolase, EC 3.1.3.5
   H2O + dAMP -> Phosphate + Deoxyadenosine  (cytosol)
   Genes: AR383_RS05600 and AR383_RS00450 and AR383_RS00445
   KEGG R02088

65. Deoxyadenosine aminohydrolase, EC 3.5.4.4
   H2O + H+ + Deoxyadenosine -> NH3 + Deoxyinosine  (cytosol)
   Genes: AR383_RS07430 and AR383_RS00910
   KEGG R02556

66. 2'-Deoxyguanosine 5'-diphosphate:oxidized-thioredoxin 2'-oxidoreductase, EC 1.17.4.1
   GDP + trdrd -> H2O + dGDP + trdox  (cytosol)
   Genes: AR383_RS05380 or AR383_RS05375
   KEGG R02019

67. 2'-Deoxyadenosine 5'-triphosphate:oxydized-thioredoxin 2'-oxidoreductase, EC 1.17.4.2
   ATP + trdrd -> H2O + dATP + trdox  (cytosol)
   Genes: AR383_RS02455
   KEGG R02014

Genes: AR383_RS18610, AR383_RS16430, AR383_RS18615, AR383_RS00440, AR383_RS17570, AR383_RS03340, AR383_RS10985, AR383_RS00405, AR383_RS00390, AR383_RS05115, AR383_RS12495, AR383_RS20330, AR383_RS02955, AR383_RS03400, AR383_RS05600, AR383_RS00445, AR383_RS00450, AR383_RS13685, AR383_RS02455, AR383_RS20335, AR383_RS18590, AR383_RS00875, AR383_RS04360, AR383_RS20770, AR383_RS15930, AR383_RS07965, AR383_RS15970, AR383_RS12485, AR383_RS20475, AR383_RS03440, AR383_RS15425, AR383_RS10205, AR383_RS17155, AR383_RS15420, AR383_RS05380, AR383_RS05375, AR383_RS05130, AR383_RS05125, AR383_RS00630, AR383_RS06245, AR383_RS14895, AR383_RS13750, AR383_RS17120, AR383_RS14030, AR383_RS14035, AR383_RS14010, AR383_RS14045, AR383_RS14020, AR383_RS14015, AR383_RS19765, AR383_RS20835, AR383_RS06505, AR383_RS06645, AR383_RS00380, AR383_RS00510, AR383_RS19760, AR383_RS07430, AR383_RS00910

Subsystem: Purine metabolism